Path2Models BMID000000141033: Arginine and proline metabolism
Organism: Pyrococcus horikoshii (strain ATCC 700860 / DSM 12428 / JCM 9974 / NBRC 100139 / OT-3)
25 reactions and 31 genes.
The model assigns no subsystems; reactions are grouped by the KEGG pathway of their KEGG reaction, so a group may be only a fragment of its pathway. Arrows are two-way because the pipeline did not curate directions.

1. L-Glutamate:ammonia ligase (ADP-forming) (MNXR32767_i), EC 6.3.1.2
   H(+) + L-glutamine zwitterion + ADP + phosphate <=> NH4(+) + ATP + L-glutamate  (intracellular)
   Genes: glnA [PH0359] or MetaCyc_GJWR_337_MONOMER

2. L-glutamate:NAD+ oxidoreductase (deaminating) (MNXR32818_i), EC 1.4.1.2, 1.4.1.3, 1.4.1.4
   H2O + NAD(+) + L-glutamate <=> H(+) + NADH(2-) + NH4(+) + 2-oxoglutarate  (intracellular)
   Genes: gdhA [PH1593] or PH_RS03615 [PH0771] or gltA [PH0876] or gltA [PH1873]

3. L-Glutamate:NADP+ oxidoreductase (deaminating) (MNXR33333_i), EC 1.4.1.13, 1.4.1.2, 1.4.1.3, 1.4.1.4
   H2O + NADP(+) + L-glutamate <=> H(+) + NH4(+) + 2-oxoglutarate + NADPH  (intracellular)
   Genes: gdhA [PH1593] or PH_RS03615 [PH0771] or gltA [PH0876] or gltA [PH1873] or MetaCyc_GJWR_1595_MONOMER

4. N2-Acetyl-L-ornithine:2-oxoglutarate aminotransferase (MNXR30610_i), EC 2.6.1.11
   2-oxoglutarate + N(2)-acetyl-L-ornithine zwitterion <=> 2-acetamido-5-oxopentanoate + L-glutamate  (intracellular)
   Genes: PH_RS08095 [PH1716] or MetaCyc_GJWR_1716_MONOMER

5. N-acetyl-L-glutamate-5-semialdehyde:NADP+ 5-oxidoreductase (phosphrylating) (MNXR571_i), EC 1.2.1.38
   H(+) + N-acetyl-L-gamma-glutamyl phosphate(3-) + NADPH <=> 2-acetamido-5-oxopentanoate + NADP(+) + phosphate  (intracellular)
   Genes: argC [PH1720] or MetaCyc_GJWR_1718_MONOMER

6. N2-(D-1,3-dicarboxypropyl)-L-arginine:NADP+ oxidoreductase (L-arginine-forming) (MNXR3851_i), EC 1.5.1.19
   H2O + D-nopalinate(1-) + NADP(+) <=> H(+) + 2-oxoglutarate + NADPH + L-argininium(1+)  (intracellular)
   Genes: MetaCyc_GJWR_1748_MONOMER

7. L-erythro-4-hydroxyglutamate:2-oxoglutarate aminotransferase (MNXR59766_i), EC 2.6.1.1, 2.6.1.23
   2-oxoglutarate + 4-hydroxy-L-glutamate(1-) <=> L-glutamate + D-4-hydroxy-2-oxoglutarate  (intracellular)
   Genes: PH_RS03615 [PH0771]

8. D-4-Hydroxy-2-oxoglutarate glyoxylate-lyase (MNXR56317_i), EC 4.1.1.3, 4.1.2.14, 4.1.3.16
   pyruvate + glyoxylate <=> D-4-hydroxy-2-oxoglutarate  (intracellular)
   Genes: PH_RS06030 [PH1283]

9. D-Aspartate:2-oxoglutarate aminotransferase (MNXR59767_i), EC 2.6.1.21
   4-hydroxy-L-glutamate(1-) + oxaloacetate <=> D-4-hydroxy-2-oxoglutarate + D-aspartate(1-)  (intracellular)
   Genes: PH_RS03615 [PH0771]

10. L-Glutamine amidohydrolase (MNXR32746_i), EC 1.4.1.13, 1.4.7.1, 3.5.1.2, 3.5.1.38, 4.3.3.6, 6.3.5.4, 6.3.5.5
   H2O + L-glutamine zwitterion <=> NH4(+) + L-glutamate  (intracellular)
   Genes: glnA [PH0359] or MetaCyc_GJWR_1091_MONOMER or MetaCyc_GJWR_1361_MONOMER

11. N2-Acetyl-L-ornithine:L-glutamate N-acetyltransferase (MNXR33559_i), EC 2.3.1.35
   L-ornithinium(1+) + N-acetyl-L-glutamate(2-) <=> N(2)-acetyl-L-ornithine zwitterion + L-glutamate  (intracellular)
   Genes: PH_RS05415 [PH1153]

12. N2-Acetyl-L-ornithine amidohydrolase (MNXR437_i), EC 3.5.1.14, 3.5.1.16
   H2O + N(2)-acetyl-L-ornithine zwitterion <=> L-ornithinium(1+) + acetate  (intracellular)
   Genes: PH_RS05415 [PH1153] or MetaCyc_GJWR_1146_MONOMER

13. Carbamoyl-phosphate:L-ornithine carbamoyltransferase (MNXR3940_i), EC 2.1.3.3
   H(+) + L-citrulline zwitterion + phosphate <=> L-ornithinium(1+) + carbamoyl phosphate(2-)  (intracellular)
   Genes: argF [PH0726] or MetaCyc_GJWR_725_MONOMER

14. ATP:carbamate phosphotransferase (MNXR1064_i), EC 2.7.2.2
   2 H(+) + carbamoyl phosphate(2-) + ADP <=> CO(2) + NH4(+) + ATP  (intracellular)
   Genes: arcC [PH1282] or MetaCyc_GJWR_1279_MONOMER

15. S-adenosyl-L-methionine carboxy-lyase [(5-deoxy-5-adenosyl)(3-aminopropyl)methylsulfonium-forming] (MNXR484_i), EC 4.1.1.50
   H(+) + S-adenosyl-L-methionine <=> CO(2) + S-adenosylmethioninaminium  (intracellular)
   Genes: speD [PH1992] or MetaCyc_GJWR_1993_MONOMER

16. S-adenosylmethioninamine:putrescine 3-aminopropyltransferase (MNXR4892_i), EC 2.5.1.16
   H(+) + spermidine(3+) + 5'-S-methyl-5'-thioadenosine <=> putrescine + S-adenosylmethioninaminium  (intracellular)
   Genes: speE [PH0211] or MetaCyc_GJWR_204_MONOMER

17. S-adenosylmethioninamine:spermidine 3-aminopropyltransferase (MNXR4895_i), EC 2.5.1.16, 2.5.1.22
   H(+) + 5'-S-methyl-5'-thioadenosine + spermine(4+) <=> spermidine(3+) + S-adenosylmethioninaminium  (intracellular)
   Genes: speE [PH0211]

18. Agmatine amidinohydrolase (MNXR558_i), EC 3.5.3.11
   H2O + agmatinium(2+) <=> urea + putrescine  (intracellular)
   Genes: speB [PH0083] or MetaCyc_GJWR_86_MONOMER

19. L-arginine carboxy-lyase (agmatine-forming) (MNXR778_i), EC 4.1.1.19
   H(+) + L-argininium(1+) <=> CO(2) + agmatinium(2+)  (intracellular)
   Genes: PH_RS07605 [PH1609] or MetaCyc_GJWR_1610_MONOMER

20. Carbon-dioxide:ammonia ligase (ADP-forming,carbamate-phosphorylating) (MNXR6370_i), EC 6.3.4.16
   3 H(+) + carbamoyl phosphate(2-) + 2 ADP + phosphate <=> CO(2) + NH4(+) + H2O + 2 ATP  (intracellular)
   Genes: arcC [PH1282]

21. N-acetyl-L-citrulline amidohydrolase (MNXR8886_i), EC 3.5.1.16, 3.5.1.-
   H2O + N-acetyl-L-citrullinate <=> L-citrulline zwitterion + acetate  (intracellular)
   Genes: PH_RS05415 [PH1153] or MetaCyc_GJWR_1146_MONOMER

22. L-Citrulline:L-aspartate ligase (AMP-forming) (MNXR783_i), EC 6.3.4.5
   H(+) + diphosphate(3-) + AMP + (N(omega)-L-arginino)succinate(1-) <=> L-citrulline zwitterion + ATP + L-aspartate(1-)  (intracellular)

23. acetyl-CoA:L-glutamate N-acetyltransferase (MNXR30582_i), EC 2.1.4.1, 2.3.1.1
   H(+) + CoA + N-acetyl-L-glutamate(2-) <=> acetyl-CoA(4-) + L-glutamate  (intracellular)

24. 2-(Nomega-L-arginino)succinate arginine-lyase (fumarate-forming) (MNXR782_i), EC 4.3.2.1
   L-argininium(1+) + fumarate(2-) <=> (N(omega)-L-arginino)succinate(1-)  (intracellular)
   Genes: MetaCyc_GJWR_848_MONOMER

25. ATP:N-acetyl-L-glutamate 5-phosphotransferase (MNXR382_i), EC 2.7.2.8
   ATP + N-acetyl-L-glutamate(2-) <=> N-acetyl-L-gamma-glutamyl phosphate(3-) + ADP  (intracellular)
   Genes: PH_RS08100 [PH1718] or MetaCyc_GJWR_1717_MONOMER